modelKMX_Amylase (edkerk/pcSecYeastSpecies): Reactions with no subsystem (part 87 of 106)
Organism: an organism or community that the file does not name
17128 reactions and 738 genes.

15566. r_KLMA_70044_peptide_translation
   711 ATP + 1422 H2O + 711 GTP + 47 Val-tRNA(Val) + 24 Ile-tRNA(Ile) + 20 Leu-tRNA(Leu) + 5 Met-tRNA(Met) + 5 Cys-tRNA(Cys) + 12 His-tRNA(His) + 13 Tyr-tRNA(Tyr) + 24 Ala-tRNA(Ala) + 12 Asn-tRNA(Asn) + 5 Gln-tRNA(Gln) + 35 Gly-tRNA(Gly) + 30 Lys-tRNA(Lys) + 16 Phe-tRNA(Phe) + 17 Pro-tRNA(Pro) + 16 Ser-tRNA(Ser) + 17 Thr-tRNA(Thr) + 22 Asp-tRNA(Asp) + 10 s_0428 + 25 s_0748 -> 1422 H+ + 711 ADP + 1422 phosphate + 711 GDP + 47 tRNA(Val), cytoplasmic + 24 tRNA(Ile), cytoplasmic + 20 tRNA(Leu), cytoplasmic + 5 tRNA(Met), cytoplasmic + 5 tRNA(Cys), cytoplasmic + 12 tRNA(His), cytoplasmic + 13 tRNA(Tyr), cytoplasmic + 24 tRNA(Ala), cytoplasmic + 12 tRNA(Asn), cytoplasmic + 5 tRNA(Gln), cytoplasmic + 35 tRNA(Gly), cytoplasmic + 30 tRNA(Lys), cytoplasmic + 16 tRNA(Phe), cytoplasmic + 17 tRNA(Pro), cytoplasmic + 16 tRNA(Ser), cytoplasmic + 17 tRNA(Thr), cytoplasmic + 22 tRNA(Asp), cytoplasmic + KLMA 70044 peptide + 10 s_1583 + 25 s_1591  (cytoplasm)

15567. r_KLMA_70045_peptide_translation
   1231 ATP + 2462 H2O + 1231 GTP + 48 Val-tRNA(Val) + 36 Ile-tRNA(Ile) + 57 Leu-tRNA(Leu) + 9 Trp-tRNA(Trp) + 20 Met-tRNA(Met) + 3 Cys-tRNA(Cys) + 26 His-tRNA(His) + 28 Tyr-tRNA(Tyr) + 24 Ala-tRNA(Ala) + 35 Asn-tRNA(Asn) + 21 Gln-tRNA(Gln) + 46 Gly-tRNA(Gly) + 30 Lys-tRNA(Lys) + 34 Phe-tRNA(Phe) + 35 Pro-tRNA(Pro) + 29 Ser-tRNA(Ser) + 42 Thr-tRNA(Thr) + 40 Asp-tRNA(Asp) + 13 s_0428 + 39 s_0748 -> 2462 H+ + 1231 ADP + 2462 phosphate + 1231 GDP + 48 tRNA(Val), cytoplasmic + 36 tRNA(Ile), cytoplasmic + 57 tRNA(Leu), cytoplasmic + 9 tRNA(Trp), cytoplasmic + 20 tRNA(Met), cytoplasmic + 3 tRNA(Cys), cytoplasmic + 26 tRNA(His), cytoplasmic + 28 tRNA(Tyr), cytoplasmic + 24 tRNA(Ala), cytoplasmic + 35 tRNA(Asn), cytoplasmic + 21 tRNA(Gln), cytoplasmic + 46 tRNA(Gly), cytoplasmic + 30 tRNA(Lys), cytoplasmic + 34 tRNA(Phe), cytoplasmic + 35 tRNA(Pro), cytoplasmic + 29 tRNA(Ser), cytoplasmic + 42 tRNA(Thr), cytoplasmic + 40 tRNA(Asp), cytoplasmic + KLMA 70045 peptide + 13 s_1583 + 39 s_1591  (cytoplasm)

15568. r_KLMA_70050_peptide_translation
   1001 ATP + 2002 H2O + 1001 GTP + 36 Val-tRNA(Val) + 52 Ile-tRNA(Ile) + 64 Leu-tRNA(Leu) + 10 Trp-tRNA(Trp) + 22 Met-tRNA(Met) + 9 Cys-tRNA(Cys) + 8 His-tRNA(His) + 13 Tyr-tRNA(Tyr) + 24 Ala-tRNA(Ala) + 16 Asn-tRNA(Asn) + 11 Gln-tRNA(Gln) + 36 Gly-tRNA(Gly) + 23 Lys-tRNA(Lys) + 34 Phe-tRNA(Phe) + 14 Pro-tRNA(Pro) + 47 Ser-tRNA(Ser) + 26 Thr-tRNA(Thr) + 13 Asp-tRNA(Asp) + 14 s_0428 + 28 s_0748 -> 2002 H+ + 1001 ADP + 2002 phosphate + 1001 GDP + 36 tRNA(Val), cytoplasmic + 52 tRNA(Ile), cytoplasmic + 64 tRNA(Leu), cytoplasmic + 10 tRNA(Trp), cytoplasmic + 22 tRNA(Met), cytoplasmic + 9 tRNA(Cys), cytoplasmic + 8 tRNA(His), cytoplasmic + 13 tRNA(Tyr), cytoplasmic + 24 tRNA(Ala), cytoplasmic + 16 tRNA(Asn), cytoplasmic + 11 tRNA(Gln), cytoplasmic + 36 tRNA(Gly), cytoplasmic + 23 tRNA(Lys), cytoplasmic + 34 tRNA(Phe), cytoplasmic + 14 tRNA(Pro), cytoplasmic + 47 tRNA(Ser), cytoplasmic + 26 tRNA(Thr), cytoplasmic + 13 tRNA(Asp), cytoplasmic + KLMA 70050 peptide + 14 s_1583 + 28 s_1591  (cytoplasm)

15569. r_KLMA_70077_peptide_translation
   1767 ATP + 3534 H2O + 1767 GTP + 61 Val-tRNA(Val) + 56 Ile-tRNA(Ile) + 78 Leu-tRNA(Leu) + 17 Trp-tRNA(Trp) + 24 Met-tRNA(Met) + 12 Cys-tRNA(Cys) + 19 His-tRNA(His) + 32 Tyr-tRNA(Tyr) + 43 Ala-tRNA(Ala) + 51 Asn-tRNA(Asn) + 27 Gln-tRNA(Gln) + 47 Gly-tRNA(Gly) + 74 Lys-tRNA(Lys) + 34 Phe-tRNA(Phe) + 53 Pro-tRNA(Pro) + 70 Ser-tRNA(Ser) + 48 Thr-tRNA(Thr) + 48 Asp-tRNA(Asp) + 33 s_0428 + 56 s_0748 -> 3534 H+ + 1767 ADP + 3534 phosphate + 1767 GDP + 61 tRNA(Val), cytoplasmic + 56 tRNA(Ile), cytoplasmic + 78 tRNA(Leu), cytoplasmic + 17 tRNA(Trp), cytoplasmic + 24 tRNA(Met), cytoplasmic + 12 tRNA(Cys), cytoplasmic + 19 tRNA(His), cytoplasmic + 32 tRNA(Tyr), cytoplasmic + 43 tRNA(Ala), cytoplasmic + 51 tRNA(Asn), cytoplasmic + 27 tRNA(Gln), cytoplasmic + 47 tRNA(Gly), cytoplasmic + 74 tRNA(Lys), cytoplasmic + 34 tRNA(Phe), cytoplasmic + 53 tRNA(Pro), cytoplasmic + 70 tRNA(Ser), cytoplasmic + 48 tRNA(Thr), cytoplasmic + 48 tRNA(Asp), cytoplasmic + KLMA 70077 peptide + 33 s_1583 + 56 s_1591  (cytoplasm)

15570. r_KLMA_70082_peptide_translation
   725 ATP + 1450 H2O + 725 GTP + 43 Val-tRNA(Val) + 29 Ile-tRNA(Ile) + 35 Leu-tRNA(Leu) + 3 Trp-tRNA(Trp) + 6 Met-tRNA(Met) + Cys-tRNA(Cys) + 6 His-tRNA(His) + 11 Tyr-tRNA(Tyr) + 20 Ala-tRNA(Ala) + 18 Asn-tRNA(Asn) + 2 Gln-tRNA(Gln) + 30 Gly-tRNA(Gly) + 29 Lys-tRNA(Lys) + 11 Phe-tRNA(Phe) + 22 Pro-tRNA(Pro) + 21 Ser-tRNA(Ser) + 19 Thr-tRNA(Thr) + 20 Asp-tRNA(Asp) + 10 s_0428 + 26 s_0748 -> 1450 H+ + 725 ADP + 1450 phosphate + 725 GDP + 43 tRNA(Val), cytoplasmic + 29 tRNA(Ile), cytoplasmic + 35 tRNA(Leu), cytoplasmic + 3 tRNA(Trp), cytoplasmic + 6 tRNA(Met), cytoplasmic + tRNA(Cys), cytoplasmic + 6 tRNA(His), cytoplasmic + 11 tRNA(Tyr), cytoplasmic + 20 tRNA(Ala), cytoplasmic + 18 tRNA(Asn), cytoplasmic + 2 tRNA(Gln), cytoplasmic + 30 tRNA(Gly), cytoplasmic + 29 tRNA(Lys), cytoplasmic + 11 tRNA(Phe), cytoplasmic + 22 tRNA(Pro), cytoplasmic + 21 tRNA(Ser), cytoplasmic + 19 tRNA(Thr), cytoplasmic + 20 tRNA(Asp), cytoplasmic + KLMA 70082 peptide + 10 s_1583 + 26 s_1591  (cytoplasm)

15571. r_KLMA_70083_peptide_translation
   1271 ATP + 2542 H2O + 1271 GTP + 56 Val-tRNA(Val) + 40 Ile-tRNA(Ile) + 60 Leu-tRNA(Leu) + 18 Trp-tRNA(Trp) + 16 Met-tRNA(Met) + 7 Cys-tRNA(Cys) + 14 His-tRNA(His) + 27 Tyr-tRNA(Tyr) + 45 Ala-tRNA(Ala) + 29 Asn-tRNA(Asn) + 16 Gln-tRNA(Gln) + 36 Gly-tRNA(Gly) + 28 Lys-tRNA(Lys) + 44 Phe-tRNA(Phe) + 23 Pro-tRNA(Pro) + 56 Ser-tRNA(Ser) + 44 Thr-tRNA(Thr) + 23 Asp-tRNA(Asp) + 24 s_0428 + 29 s_0748 -> 2542 H+ + 1271 ADP + 2542 phosphate + 1271 GDP + 56 tRNA(Val), cytoplasmic + 40 tRNA(Ile), cytoplasmic + 60 tRNA(Leu), cytoplasmic + 18 tRNA(Trp), cytoplasmic + 16 tRNA(Met), cytoplasmic + 7 tRNA(Cys), cytoplasmic + 14 tRNA(His), cytoplasmic + 27 tRNA(Tyr), cytoplasmic + 45 tRNA(Ala), cytoplasmic + 29 tRNA(Asn), cytoplasmic + 16 tRNA(Gln), cytoplasmic + 36 tRNA(Gly), cytoplasmic + 28 tRNA(Lys), cytoplasmic + 44 tRNA(Phe), cytoplasmic + 23 tRNA(Pro), cytoplasmic + 56 tRNA(Ser), cytoplasmic + 44 tRNA(Thr), cytoplasmic + 23 tRNA(Asp), cytoplasmic + KLMA 70083 peptide + 24 s_1583 + 29 s_1591  (cytoplasm)

15572. r_KLMA_70086_peptide_translation
   1159 ATP + 2318 H2O + 1159 GTP + 49 Val-tRNA(Val) + 36 Ile-tRNA(Ile) + 58 Leu-tRNA(Leu) + 5 Trp-tRNA(Trp) + 14 Met-tRNA(Met) + 9 Cys-tRNA(Cys) + 20 His-tRNA(His) + 15 Tyr-tRNA(Tyr) + 36 Ala-tRNA(Ala) + 28 Asn-tRNA(Asn) + 16 Gln-tRNA(Gln) + 45 Gly-tRNA(Gly) + 34 Lys-tRNA(Lys) + 18 Phe-tRNA(Phe) + 24 Pro-tRNA(Pro) + 31 Ser-tRNA(Ser) + 36 Thr-tRNA(Thr) + 27 Asp-tRNA(Asp) + 26 s_0428 + 52 s_0748 -> 2318 H+ + 1159 ADP + 2318 phosphate + 1159 GDP + 49 tRNA(Val), cytoplasmic + 36 tRNA(Ile), cytoplasmic + 58 tRNA(Leu), cytoplasmic + 5 tRNA(Trp), cytoplasmic + 14 tRNA(Met), cytoplasmic + 9 tRNA(Cys), cytoplasmic + 20 tRNA(His), cytoplasmic + 15 tRNA(Tyr), cytoplasmic + 36 tRNA(Ala), cytoplasmic + 28 tRNA(Asn), cytoplasmic + 16 tRNA(Gln), cytoplasmic + 45 tRNA(Gly), cytoplasmic + 34 tRNA(Lys), cytoplasmic + 18 tRNA(Phe), cytoplasmic + 24 tRNA(Pro), cytoplasmic + 31 tRNA(Ser), cytoplasmic + 36 tRNA(Thr), cytoplasmic + 27 tRNA(Asp), cytoplasmic + KLMA 70086 peptide + 26 s_1583 + 52 s_1591  (cytoplasm)

15573. r_KLMA_70102_peptide_translation
   1277 ATP + 2554 H2O + 1277 GTP + 35 Val-tRNA(Val) + 35 Ile-tRNA(Ile) + 57 Leu-tRNA(Leu) + 15 Trp-tRNA(Trp) + 15 Met-tRNA(Met) + 10 Cys-tRNA(Cys) + 18 His-tRNA(His) + 30 Tyr-tRNA(Tyr) + 25 Ala-tRNA(Ala) + 48 Asn-tRNA(Asn) + 20 Gln-tRNA(Gln) + 25 Gly-tRNA(Gly) + 42 Lys-tRNA(Lys) + 32 Phe-tRNA(Phe) + 21 Pro-tRNA(Pro) + 59 Ser-tRNA(Ser) + 42 Thr-tRNA(Thr) + 42 Asp-tRNA(Asp) + 34 s_0428 + 33 s_0748 -> 2554 H+ + 1277 ADP + 2554 phosphate + 1277 GDP + 35 tRNA(Val), cytoplasmic + 35 tRNA(Ile), cytoplasmic + 57 tRNA(Leu), cytoplasmic + 15 tRNA(Trp), cytoplasmic + 15 tRNA(Met), cytoplasmic + 10 tRNA(Cys), cytoplasmic + 18 tRNA(His), cytoplasmic + 30 tRNA(Tyr), cytoplasmic + 25 tRNA(Ala), cytoplasmic + 48 tRNA(Asn), cytoplasmic + 20 tRNA(Gln), cytoplasmic + 25 tRNA(Gly), cytoplasmic + 42 tRNA(Lys), cytoplasmic + 32 tRNA(Phe), cytoplasmic + 21 tRNA(Pro), cytoplasmic + 59 tRNA(Ser), cytoplasmic + 42 tRNA(Thr), cytoplasmic + 42 tRNA(Asp), cytoplasmic + KLMA 70102 peptide + 34 s_1583 + 33 s_1591  (cytoplasm)

15574. r_KLMA_70104_peptide_translation
   1437 ATP + 2874 H2O + 1437 GTP + 65 Val-tRNA(Val) + 51 Ile-tRNA(Ile) + 52 Leu-tRNA(Leu) + 13 Trp-tRNA(Trp) + 21 Met-tRNA(Met) + 18 Cys-tRNA(Cys) + 26 His-tRNA(His) + 41 Tyr-tRNA(Tyr) + 54 Ala-tRNA(Ala) + 28 Asn-tRNA(Asn) + 15 Gln-tRNA(Gln) + 44 Gly-tRNA(Gly) + 40 Lys-tRNA(Lys) + 53 Phe-tRNA(Phe) + 25 Pro-tRNA(Pro) + 45 Ser-tRNA(Ser) + 42 Thr-tRNA(Thr) + 32 Asp-tRNA(Asp) + 30 s_0428 + 23 s_0748 -> 2874 H+ + 1437 ADP + 2874 phosphate + 1437 GDP + 65 tRNA(Val), cytoplasmic + 51 tRNA(Ile), cytoplasmic + 52 tRNA(Leu), cytoplasmic + 13 tRNA(Trp), cytoplasmic + 21 tRNA(Met), cytoplasmic + 18 tRNA(Cys), cytoplasmic + 26 tRNA(His), cytoplasmic + 41 tRNA(Tyr), cytoplasmic + 54 tRNA(Ala), cytoplasmic + 28 tRNA(Asn), cytoplasmic + 15 tRNA(Gln), cytoplasmic + 44 tRNA(Gly), cytoplasmic + 40 tRNA(Lys), cytoplasmic + 53 tRNA(Phe), cytoplasmic + 25 tRNA(Pro), cytoplasmic + 45 tRNA(Ser), cytoplasmic + 42 tRNA(Thr), cytoplasmic + 32 tRNA(Asp), cytoplasmic + KLMA 70104 peptide + 30 s_1583 + 23 s_1591  (cytoplasm)

15575. r_KLMA_70123_peptide_translation
   741 ATP + 1482 H2O + 741 GTP + 23 Val-tRNA(Val) + 20 Ile-tRNA(Ile) + 21 Leu-tRNA(Leu) + 8 Trp-tRNA(Trp) + 10 Met-tRNA(Met) + 6 Cys-tRNA(Cys) + 11 His-tRNA(His) + 18 Tyr-tRNA(Tyr) + 29 Ala-tRNA(Ala) + 18 Asn-tRNA(Asn) + 10 Gln-tRNA(Gln) + 35 Gly-tRNA(Gly) + 22 Lys-tRNA(Lys) + 14 Phe-tRNA(Phe) + 18 Pro-tRNA(Pro) + 21 Ser-tRNA(Ser) + 16 Thr-tRNA(Thr) + 20 Asp-tRNA(Asp) + 20 s_0428 + 30 s_0748 -> 1482 H+ + 741 ADP + 1482 phosphate + 741 GDP + 23 tRNA(Val), cytoplasmic + 20 tRNA(Ile), cytoplasmic + 21 tRNA(Leu), cytoplasmic + 8 tRNA(Trp), cytoplasmic + 10 tRNA(Met), cytoplasmic + 6 tRNA(Cys), cytoplasmic + 11 tRNA(His), cytoplasmic + 18 tRNA(Tyr), cytoplasmic + 29 tRNA(Ala), cytoplasmic + 18 tRNA(Asn), cytoplasmic + 10 tRNA(Gln), cytoplasmic + 35 tRNA(Gly), cytoplasmic + 22 tRNA(Lys), cytoplasmic + 14 tRNA(Phe), cytoplasmic + 18 tRNA(Pro), cytoplasmic + 21 tRNA(Ser), cytoplasmic + 16 tRNA(Thr), cytoplasmic + 20 tRNA(Asp), cytoplasmic + KLMA 70123 peptide + 20 s_1583 + 30 s_1591  (cytoplasm)

15576. r_KLMA_70127_peptide_translation
   1041 ATP + 2082 H2O + 1041 GTP + 37 Val-tRNA(Val) + 33 Ile-tRNA(Ile) + 44 Leu-tRNA(Leu) + 4 Trp-tRNA(Trp) + 11 Met-tRNA(Met) + 4 Cys-tRNA(Cys) + 5 His-tRNA(His) + 20 Tyr-tRNA(Tyr) + 42 Ala-tRNA(Ala) + 19 Asn-tRNA(Asn) + 17 Gln-tRNA(Gln) + 41 Gly-tRNA(Gly) + 51 Lys-tRNA(Lys) + 18 Phe-tRNA(Phe) + 19 Pro-tRNA(Pro) + 32 Ser-tRNA(Ser) + 24 Thr-tRNA(Thr) + 33 Asp-tRNA(Asp) + 22 s_0428 + 44 s_0748 -> 2082 H+ + 1041 ADP + 2082 phosphate + 1041 GDP + 37 tRNA(Val), cytoplasmic + 33 tRNA(Ile), cytoplasmic + 44 tRNA(Leu), cytoplasmic + 4 tRNA(Trp), cytoplasmic + 11 tRNA(Met), cytoplasmic + 4 tRNA(Cys), cytoplasmic + 5 tRNA(His), cytoplasmic + 20 tRNA(Tyr), cytoplasmic + 42 tRNA(Ala), cytoplasmic + 19 tRNA(Asn), cytoplasmic + 17 tRNA(Gln), cytoplasmic + 41 tRNA(Gly), cytoplasmic + 51 tRNA(Lys), cytoplasmic + 18 tRNA(Phe), cytoplasmic + 19 tRNA(Pro), cytoplasmic + 32 tRNA(Ser), cytoplasmic + 24 tRNA(Thr), cytoplasmic + 33 tRNA(Asp), cytoplasmic + KLMA 70127 peptide + 22 s_1583 + 44 s_1591  (cytoplasm)

15577. r_KLMA_70145_peptide_translation
   1351 ATP + 2702 H2O + 1351 GTP + 42 Val-tRNA(Val) + 40 Ile-tRNA(Ile) + 65 Leu-tRNA(Leu) + 15 Trp-tRNA(Trp) + 23 Met-tRNA(Met) + 15 Cys-tRNA(Cys) + 13 His-tRNA(His) + 21 Tyr-tRNA(Tyr) + 57 Ala-tRNA(Ala) + 27 Asn-tRNA(Asn) + 19 Gln-tRNA(Gln) + 46 Gly-tRNA(Gly) + 29 Lys-tRNA(Lys) + 56 Phe-tRNA(Phe) + 28 Pro-tRNA(Pro) + 42 Ser-tRNA(Ser) + 29 Thr-tRNA(Thr) + 32 Asp-tRNA(Asp) + 41 s_0428 + 35 s_0748 -> 2702 H+ + 1351 ADP + 2702 phosphate + 1351 GDP + 42 tRNA(Val), cytoplasmic + 40 tRNA(Ile), cytoplasmic + 65 tRNA(Leu), cytoplasmic + 15 tRNA(Trp), cytoplasmic + 23 tRNA(Met), cytoplasmic + 15 tRNA(Cys), cytoplasmic + 13 tRNA(His), cytoplasmic + 21 tRNA(Tyr), cytoplasmic + 57 tRNA(Ala), cytoplasmic + 27 tRNA(Asn), cytoplasmic + 19 tRNA(Gln), cytoplasmic + 46 tRNA(Gly), cytoplasmic + 29 tRNA(Lys), cytoplasmic + 56 tRNA(Phe), cytoplasmic + 28 tRNA(Pro), cytoplasmic + 42 tRNA(Ser), cytoplasmic + 29 tRNA(Thr), cytoplasmic + 32 tRNA(Asp), cytoplasmic + KLMA 70145 peptide + 41 s_1583 + 35 s_1591  (cytoplasm)

15578. r_KLMA_70152_peptide_translation
   935 ATP + 1870 H2O + 935 GTP + 38 Val-tRNA(Val) + 43 Ile-tRNA(Ile) + 59 Leu-tRNA(Leu) + 3 Trp-tRNA(Trp) + 11 Met-tRNA(Met) + 13 Cys-tRNA(Cys) + 16 His-tRNA(His) + 15 Tyr-tRNA(Tyr) + 32 Ala-tRNA(Ala) + 14 Asn-tRNA(Asn) + 15 Gln-tRNA(Gln) + 30 Gly-tRNA(Gly) + 14 Lys-tRNA(Lys) + 27 Phe-tRNA(Phe) + 19 Pro-tRNA(Pro) + 55 Ser-tRNA(Ser) + 27 Thr-tRNA(Thr) + 12 Asp-tRNA(Asp) + 10 s_0428 + 14 s_0748 -> 1870 H+ + 935 ADP + 1870 phosphate + 935 GDP + 38 tRNA(Val), cytoplasmic + 43 tRNA(Ile), cytoplasmic + 59 tRNA(Leu), cytoplasmic + 3 tRNA(Trp), cytoplasmic + 11 tRNA(Met), cytoplasmic + 13 tRNA(Cys), cytoplasmic + 16 tRNA(His), cytoplasmic + 15 tRNA(Tyr), cytoplasmic + 32 tRNA(Ala), cytoplasmic + 14 tRNA(Asn), cytoplasmic + 15 tRNA(Gln), cytoplasmic + 30 tRNA(Gly), cytoplasmic + 14 tRNA(Lys), cytoplasmic + 27 tRNA(Phe), cytoplasmic + 19 tRNA(Pro), cytoplasmic + 55 tRNA(Ser), cytoplasmic + 27 tRNA(Thr), cytoplasmic + 12 tRNA(Asp), cytoplasmic + KLMA 70152 peptide + 10 s_1583 + 14 s_1591  (cytoplasm)

15579. r_KLMA_70159_peptide_translation
   927 ATP + 1854 H2O + 927 GTP + 17 Val-tRNA(Val) + 22 Ile-tRNA(Ile) + 34 Leu-tRNA(Leu) + Trp-tRNA(Trp) + 8 Met-tRNA(Met) + 7 Cys-tRNA(Cys) + 17 His-tRNA(His) + 23 Tyr-tRNA(Tyr) + 25 Ala-tRNA(Ala) + 35 Asn-tRNA(Asn) + 18 Gln-tRNA(Gln) + 19 Gly-tRNA(Gly) + 24 Lys-tRNA(Lys) + 27 Phe-tRNA(Phe) + 12 Pro-tRNA(Pro) + 57 Ser-tRNA(Ser) + 38 Thr-tRNA(Thr) + 27 Asp-tRNA(Asp) + 25 s_0428 + 27 s_0748 -> 1854 H+ + 927 ADP + 1854 phosphate + 927 GDP + 17 tRNA(Val), cytoplasmic + 22 tRNA(Ile), cytoplasmic + 34 tRNA(Leu), cytoplasmic + tRNA(Trp), cytoplasmic + 8 tRNA(Met), cytoplasmic + 7 tRNA(Cys), cytoplasmic + 17 tRNA(His), cytoplasmic + 23 tRNA(Tyr), cytoplasmic + 25 tRNA(Ala), cytoplasmic + 35 tRNA(Asn), cytoplasmic + 18 tRNA(Gln), cytoplasmic + 19 tRNA(Gly), cytoplasmic + 24 tRNA(Lys), cytoplasmic + 27 tRNA(Phe), cytoplasmic + 12 tRNA(Pro), cytoplasmic + 57 tRNA(Ser), cytoplasmic + 38 tRNA(Thr), cytoplasmic + 27 tRNA(Asp), cytoplasmic + KLMA 70159 peptide + 25 s_1583 + 27 s_1591  (cytoplasm)

15580. r_KLMA_70162_peptide_translation
   625 ATP + 1250 H2O + 625 GTP + 23 Val-tRNA(Val) + 19 Ile-tRNA(Ile) + 27 Leu-tRNA(Leu) + 5 Trp-tRNA(Trp) + 5 Met-tRNA(Met) + 8 Cys-tRNA(Cys) + 6 His-tRNA(His) + 15 Tyr-tRNA(Tyr) + 14 Ala-tRNA(Ala) + 14 Asn-tRNA(Asn) + 13 Gln-tRNA(Gln) + 15 Gly-tRNA(Gly) + 23 Lys-tRNA(Lys) + 15 Phe-tRNA(Phe) + 14 Pro-tRNA(Pro) + 21 Ser-tRNA(Ser) + 18 Thr-tRNA(Thr) + 23 Asp-tRNA(Asp) + 14 s_0428 + 20 s_0748 -> 1250 H+ + 625 ADP + 1250 phosphate + 625 GDP + 23 tRNA(Val), cytoplasmic + 19 tRNA(Ile), cytoplasmic + 27 tRNA(Leu), cytoplasmic + 5 tRNA(Trp), cytoplasmic + 5 tRNA(Met), cytoplasmic + 8 tRNA(Cys), cytoplasmic + 6 tRNA(His), cytoplasmic + 15 tRNA(Tyr), cytoplasmic + 14 tRNA(Ala), cytoplasmic + 14 tRNA(Asn), cytoplasmic + 13 tRNA(Gln), cytoplasmic + 15 tRNA(Gly), cytoplasmic + 23 tRNA(Lys), cytoplasmic + 15 tRNA(Phe), cytoplasmic + 14 tRNA(Pro), cytoplasmic + 21 tRNA(Ser), cytoplasmic + 18 tRNA(Thr), cytoplasmic + 23 tRNA(Asp), cytoplasmic + KLMA 70162 peptide + 14 s_1583 + 20 s_1591  (cytoplasm)

15581. r_KLMA_70170_peptide_translation
   1761 ATP + 3522 H2O + 1761 GTP + 48 Val-tRNA(Val) + 67 Ile-tRNA(Ile) + 65 Leu-tRNA(Leu) + 11 Trp-tRNA(Trp) + 27 Met-tRNA(Met) + 13 Cys-tRNA(Cys) + 21 His-tRNA(His) + 37 Tyr-tRNA(Tyr) + 68 Ala-tRNA(Ala) + 47 Asn-tRNA(Asn) + 31 Gln-tRNA(Gln) + 46 Gly-tRNA(Gly) + 53 Lys-tRNA(Lys) + 33 Phe-tRNA(Phe) + 44 Pro-tRNA(Pro) + 59 Ser-tRNA(Ser) + 55 Thr-tRNA(Thr) + 52 Asp-tRNA(Asp) + 44 s_0428 + 59 s_0748 -> 3522 H+ + 1761 ADP + 3522 phosphate + 1761 GDP + 48 tRNA(Val), cytoplasmic + 67 tRNA(Ile), cytoplasmic + 65 tRNA(Leu), cytoplasmic + 11 tRNA(Trp), cytoplasmic + 27 tRNA(Met), cytoplasmic + 13 tRNA(Cys), cytoplasmic + 21 tRNA(His), cytoplasmic + 37 tRNA(Tyr), cytoplasmic + 68 tRNA(Ala), cytoplasmic + 47 tRNA(Asn), cytoplasmic + 31 tRNA(Gln), cytoplasmic + 46 tRNA(Gly), cytoplasmic + 53 tRNA(Lys), cytoplasmic + 33 tRNA(Phe), cytoplasmic + 44 tRNA(Pro), cytoplasmic + 59 tRNA(Ser), cytoplasmic + 55 tRNA(Thr), cytoplasmic + 52 tRNA(Asp), cytoplasmic + KLMA 70170 peptide + 44 s_1583 + 59 s_1591  (cytoplasm)

15582. r_KLMA_70175_peptide_translation
   1721 ATP + 3442 H2O + 1721 GTP + 68 Val-tRNA(Val) + 61 Ile-tRNA(Ile) + 85 Leu-tRNA(Leu) + 8 Trp-tRNA(Trp) + 7 Met-tRNA(Met) + 7 Cys-tRNA(Cys) + 14 His-tRNA(His) + 29 Tyr-tRNA(Tyr) + 66 Ala-tRNA(Ala) + 49 Asn-tRNA(Asn) + 33 Gln-tRNA(Gln) + 64 Gly-tRNA(Gly) + 57 Lys-tRNA(Lys) + 28 Phe-tRNA(Phe) + 35 Pro-tRNA(Pro) + 76 Ser-tRNA(Ser) + 50 Thr-tRNA(Thr) + 41 Asp-tRNA(Asp) + 31 s_0428 + 51 s_0748 -> 3442 H+ + 1721 ADP + 3442 phosphate + 1721 GDP + 68 tRNA(Val), cytoplasmic + 61 tRNA(Ile), cytoplasmic + 85 tRNA(Leu), cytoplasmic + 8 tRNA(Trp), cytoplasmic + 7 tRNA(Met), cytoplasmic + 7 tRNA(Cys), cytoplasmic + 14 tRNA(His), cytoplasmic + 29 tRNA(Tyr), cytoplasmic + 66 tRNA(Ala), cytoplasmic + 49 tRNA(Asn), cytoplasmic + 33 tRNA(Gln), cytoplasmic + 64 tRNA(Gly), cytoplasmic + 57 tRNA(Lys), cytoplasmic + 28 tRNA(Phe), cytoplasmic + 35 tRNA(Pro), cytoplasmic + 76 tRNA(Ser), cytoplasmic + 50 tRNA(Thr), cytoplasmic + 41 tRNA(Asp), cytoplasmic + KLMA 70175 peptide + 31 s_1583 + 51 s_1591  (cytoplasm)

15583. r_KLMA_70179_peptide_translation
   1111 ATP + 2222 H2O + 1111 GTP + 30 Val-tRNA(Val) + 30 Ile-tRNA(Ile) + 45 Leu-tRNA(Leu) + 12 Trp-tRNA(Trp) + 16 Met-tRNA(Met) + 7 Cys-tRNA(Cys) + 12 His-tRNA(His) + 21 Tyr-tRNA(Tyr) + 56 Ala-tRNA(Ala) + 16 Asn-tRNA(Asn) + 28 Gln-tRNA(Gln) + 41 Gly-tRNA(Gly) + 41 Lys-tRNA(Lys) + 20 Phe-tRNA(Phe) + 20 Pro-tRNA(Pro) + 38 Ser-tRNA(Ser) + 32 Thr-tRNA(Thr) + 31 Asp-tRNA(Asp) + 20 s_0428 + 39 s_0748 -> 2222 H+ + 1111 ADP + 2222 phosphate + 1111 GDP + 30 tRNA(Val), cytoplasmic + 30 tRNA(Ile), cytoplasmic + 45 tRNA(Leu), cytoplasmic + 12 tRNA(Trp), cytoplasmic + 16 tRNA(Met), cytoplasmic + 7 tRNA(Cys), cytoplasmic + 12 tRNA(His), cytoplasmic + 21 tRNA(Tyr), cytoplasmic + 56 tRNA(Ala), cytoplasmic + 16 tRNA(Asn), cytoplasmic + 28 tRNA(Gln), cytoplasmic + 41 tRNA(Gly), cytoplasmic + 41 tRNA(Lys), cytoplasmic + 20 tRNA(Phe), cytoplasmic + 20 tRNA(Pro), cytoplasmic + 38 tRNA(Ser), cytoplasmic + 32 tRNA(Thr), cytoplasmic + 31 tRNA(Asp), cytoplasmic + KLMA 70179 peptide + 20 s_1583 + 39 s_1591  (cytoplasm)

15584. r_KLMA_70183_peptide_translation
   499 ATP + 998 H2O + 499 GTP + 15 Val-tRNA(Val) + 21 Ile-tRNA(Ile) + 16 Leu-tRNA(Leu) + 5 Trp-tRNA(Trp) + 3 Met-tRNA(Met) + 3 Cys-tRNA(Cys) + 7 His-tRNA(His) + 9 Tyr-tRNA(Tyr) + 29 Ala-tRNA(Ala) + 9 Asn-tRNA(Asn) + 2 Gln-tRNA(Gln) + 18 Gly-tRNA(Gly) + 23 Lys-tRNA(Lys) + 14 Phe-tRNA(Phe) + 14 Pro-tRNA(Pro) + 8 Ser-tRNA(Ser) + 10 Thr-tRNA(Thr) + 19 Asp-tRNA(Asp) + 6 s_0428 + 18 s_0748 -> 998 H+ + 499 ADP + 998 phosphate + 499 GDP + 15 tRNA(Val), cytoplasmic + 21 tRNA(Ile), cytoplasmic + 16 tRNA(Leu), cytoplasmic + 5 tRNA(Trp), cytoplasmic + 3 tRNA(Met), cytoplasmic + 3 tRNA(Cys), cytoplasmic + 7 tRNA(His), cytoplasmic + 9 tRNA(Tyr), cytoplasmic + 29 tRNA(Ala), cytoplasmic + 9 tRNA(Asn), cytoplasmic + 2 tRNA(Gln), cytoplasmic + 18 tRNA(Gly), cytoplasmic + 23 tRNA(Lys), cytoplasmic + 14 tRNA(Phe), cytoplasmic + 14 tRNA(Pro), cytoplasmic + 8 tRNA(Ser), cytoplasmic + 10 tRNA(Thr), cytoplasmic + 19 tRNA(Asp), cytoplasmic + KLMA 70183 peptide + 6 s_1583 + 18 s_1591  (cytoplasm)

15585. r_KLMA_70184_peptide_translation
   865 ATP + 1730 H2O + 865 GTP + 22 Val-tRNA(Val) + 30 Ile-tRNA(Ile) + 44 Leu-tRNA(Leu) + 3 Trp-tRNA(Trp) + 11 Met-tRNA(Met) + 5 Cys-tRNA(Cys) + 10 His-tRNA(His) + 8 Tyr-tRNA(Tyr) + 31 Ala-tRNA(Ala) + 22 Asn-tRNA(Asn) + 13 Gln-tRNA(Gln) + 40 Gly-tRNA(Gly) + 23 Lys-tRNA(Lys) + 18 Phe-tRNA(Phe) + 23 Pro-tRNA(Pro) + 37 Ser-tRNA(Ser) + 34 Thr-tRNA(Thr) + 27 Asp-tRNA(Asp) + 15 s_0428 + 16 s_0748 -> 1730 H+ + 865 ADP + 1730 phosphate + 865 GDP + 22 tRNA(Val), cytoplasmic + 30 tRNA(Ile), cytoplasmic + 44 tRNA(Leu), cytoplasmic + 3 tRNA(Trp), cytoplasmic + 11 tRNA(Met), cytoplasmic + 5 tRNA(Cys), cytoplasmic + 10 tRNA(His), cytoplasmic + 8 tRNA(Tyr), cytoplasmic + 31 tRNA(Ala), cytoplasmic + 22 tRNA(Asn), cytoplasmic + 13 tRNA(Gln), cytoplasmic + 40 tRNA(Gly), cytoplasmic + 23 tRNA(Lys), cytoplasmic + 18 tRNA(Phe), cytoplasmic + 23 tRNA(Pro), cytoplasmic + 37 tRNA(Ser), cytoplasmic + 34 tRNA(Thr), cytoplasmic + 27 tRNA(Asp), cytoplasmic + KLMA 70184 peptide + 15 s_1583 + 16 s_1591  (cytoplasm)

15586. r_KLMA_70185_peptide_translation
   469 ATP + 938 H2O + 469 GTP + 16 Val-tRNA(Val) + 17 Ile-tRNA(Ile) + 29 Leu-tRNA(Leu) + 7 Trp-tRNA(Trp) + 5 Met-tRNA(Met) + 7 Cys-tRNA(Cys) + 10 His-tRNA(His) + 20 Tyr-tRNA(Tyr) + 10 Ala-tRNA(Ala) + 13 Asn-tRNA(Asn) + 4 Gln-tRNA(Gln) + 11 Gly-tRNA(Gly) + 13 Lys-tRNA(Lys) + 19 Phe-tRNA(Phe) + 4 Pro-tRNA(Pro) + 16 Ser-tRNA(Ser) + 15 Thr-tRNA(Thr) + 3 Asp-tRNA(Asp) + 8 s_0428 + 7 s_0748 -> 938 H+ + 469 ADP + 938 phosphate + 469 GDP + 16 tRNA(Val), cytoplasmic + 17 tRNA(Ile), cytoplasmic + 29 tRNA(Leu), cytoplasmic + 7 tRNA(Trp), cytoplasmic + 5 tRNA(Met), cytoplasmic + 7 tRNA(Cys), cytoplasmic + 10 tRNA(His), cytoplasmic + 20 tRNA(Tyr), cytoplasmic + 10 tRNA(Ala), cytoplasmic + 13 tRNA(Asn), cytoplasmic + 4 tRNA(Gln), cytoplasmic + 11 tRNA(Gly), cytoplasmic + 13 tRNA(Lys), cytoplasmic + 19 tRNA(Phe), cytoplasmic + 4 tRNA(Pro), cytoplasmic + 16 tRNA(Ser), cytoplasmic + 15 tRNA(Thr), cytoplasmic + 3 tRNA(Asp), cytoplasmic + KLMA 70185 peptide + 8 s_1583 + 7 s_1591  (cytoplasm)

15587. r_KLMA_70186_peptide_translation
   1041 ATP + 2082 H2O + 1041 GTP + 37 Val-tRNA(Val) + 42 Ile-tRNA(Ile) + 47 Leu-tRNA(Leu) + 14 Trp-tRNA(Trp) + 14 Met-tRNA(Met) + 14 Cys-tRNA(Cys) + 6 His-tRNA(His) + 22 Tyr-tRNA(Tyr) + 49 Ala-tRNA(Ala) + 25 Asn-tRNA(Asn) + 8 Gln-tRNA(Gln) + 48 Gly-tRNA(Gly) + 20 Lys-tRNA(Lys) + 40 Phe-tRNA(Phe) + 17 Pro-tRNA(Pro) + 37 Ser-tRNA(Ser) + 28 Thr-tRNA(Thr) + 15 Asp-tRNA(Asp) + 15 s_0428 + 22 s_0748 -> 2082 H+ + 1041 ADP + 2082 phosphate + 1041 GDP + 37 tRNA(Val), cytoplasmic + 42 tRNA(Ile), cytoplasmic + 47 tRNA(Leu), cytoplasmic + 14 tRNA(Trp), cytoplasmic + 14 tRNA(Met), cytoplasmic + 14 tRNA(Cys), cytoplasmic + 6 tRNA(His), cytoplasmic + 22 tRNA(Tyr), cytoplasmic + 49 tRNA(Ala), cytoplasmic + 25 tRNA(Asn), cytoplasmic + 8 tRNA(Gln), cytoplasmic + 48 tRNA(Gly), cytoplasmic + 20 tRNA(Lys), cytoplasmic + 40 tRNA(Phe), cytoplasmic + 17 tRNA(Pro), cytoplasmic + 37 tRNA(Ser), cytoplasmic + 28 tRNA(Thr), cytoplasmic + 15 tRNA(Asp), cytoplasmic + KLMA 70186 peptide + 15 s_1583 + 22 s_1591  (cytoplasm)

15588. r_KLMA_70191_peptide_translation
   2299 ATP + 4598 H2O + 2299 GTP + 89 Val-tRNA(Val) + 76 Ile-tRNA(Ile) + 113 Leu-tRNA(Leu) + 13 Trp-tRNA(Trp) + 33 Met-tRNA(Met) + 18 Cys-tRNA(Cys) + 21 His-tRNA(His) + 40 Tyr-tRNA(Tyr) + 59 Ala-tRNA(Ala) + 64 Asn-tRNA(Asn) + 41 Gln-tRNA(Gln) + 50 Gly-tRNA(Gly) + 76 Lys-tRNA(Lys) + 55 Phe-tRNA(Phe) + 41 Pro-tRNA(Pro) + 107 Ser-tRNA(Ser) + 87 Thr-tRNA(Thr) + 64 Asp-tRNA(Asp) + 41 s_0428 + 61 s_0748 -> 4598 H+ + 2299 ADP + 4598 phosphate + 2299 GDP + 89 tRNA(Val), cytoplasmic + 76 tRNA(Ile), cytoplasmic + 113 tRNA(Leu), cytoplasmic + 13 tRNA(Trp), cytoplasmic + 33 tRNA(Met), cytoplasmic + 18 tRNA(Cys), cytoplasmic + 21 tRNA(His), cytoplasmic + 40 tRNA(Tyr), cytoplasmic + 59 tRNA(Ala), cytoplasmic + 64 tRNA(Asn), cytoplasmic + 41 tRNA(Gln), cytoplasmic + 50 tRNA(Gly), cytoplasmic + 76 tRNA(Lys), cytoplasmic + 55 tRNA(Phe), cytoplasmic + 41 tRNA(Pro), cytoplasmic + 107 tRNA(Ser), cytoplasmic + 87 tRNA(Thr), cytoplasmic + 64 tRNA(Asp), cytoplasmic + KLMA 70191 peptide + 41 s_1583 + 61 s_1591  (cytoplasm)

15589. r_KLMA_70192_peptide_translation
   649 ATP + 1298 H2O + 649 GTP + 24 Val-tRNA(Val) + 23 Ile-tRNA(Ile) + 21 Leu-tRNA(Leu) + 4 Trp-tRNA(Trp) + 6 Met-tRNA(Met) + 3 Cys-tRNA(Cys) + 10 His-tRNA(His) + 5 Tyr-tRNA(Tyr) + 25 Ala-tRNA(Ala) + 14 Asn-tRNA(Asn) + 11 Gln-tRNA(Gln) + 22 Gly-tRNA(Gly) + 23 Lys-tRNA(Lys) + 17 Phe-tRNA(Phe) + 17 Pro-tRNA(Pro) + 30 Ser-tRNA(Ser) + 16 Thr-tRNA(Thr) + 19 Asp-tRNA(Asp) + 15 s_0428 + 19 s_0748 -> 1298 H+ + 649 ADP + 1298 phosphate + 649 GDP + 24 tRNA(Val), cytoplasmic + 23 tRNA(Ile), cytoplasmic + 21 tRNA(Leu), cytoplasmic + 4 tRNA(Trp), cytoplasmic + 6 tRNA(Met), cytoplasmic + 3 tRNA(Cys), cytoplasmic + 10 tRNA(His), cytoplasmic + 5 tRNA(Tyr), cytoplasmic + 25 tRNA(Ala), cytoplasmic + 14 tRNA(Asn), cytoplasmic + 11 tRNA(Gln), cytoplasmic + 22 tRNA(Gly), cytoplasmic + 23 tRNA(Lys), cytoplasmic + 17 tRNA(Phe), cytoplasmic + 17 tRNA(Pro), cytoplasmic + 30 tRNA(Ser), cytoplasmic + 16 tRNA(Thr), cytoplasmic + 19 tRNA(Asp), cytoplasmic + KLMA 70192 peptide + 15 s_1583 + 19 s_1591  (cytoplasm)

15590. r_KLMA_70193_peptide_translation
   1505 ATP + 3010 H2O + 1505 GTP + 52 Val-tRNA(Val) + 50 Ile-tRNA(Ile) + 63 Leu-tRNA(Leu) + 9 Trp-tRNA(Trp) + 23 Met-tRNA(Met) + 17 Cys-tRNA(Cys) + 18 His-tRNA(His) + 31 Tyr-tRNA(Tyr) + 31 Ala-tRNA(Ala) + 32 Asn-tRNA(Asn) + 26 Gln-tRNA(Gln) + 49 Gly-tRNA(Gly) + 51 Lys-tRNA(Lys) + 33 Phe-tRNA(Phe) + 41 Pro-tRNA(Pro) + 56 Ser-tRNA(Ser) + 47 Thr-tRNA(Thr) + 43 Asp-tRNA(Asp) + 21 s_0428 + 59 s_0748 -> 3010 H+ + 1505 ADP + 3010 phosphate + 1505 GDP + 52 tRNA(Val), cytoplasmic + 50 tRNA(Ile), cytoplasmic + 63 tRNA(Leu), cytoplasmic + 9 tRNA(Trp), cytoplasmic + 23 tRNA(Met), cytoplasmic + 17 tRNA(Cys), cytoplasmic + 18 tRNA(His), cytoplasmic + 31 tRNA(Tyr), cytoplasmic + 31 tRNA(Ala), cytoplasmic + 32 tRNA(Asn), cytoplasmic + 26 tRNA(Gln), cytoplasmic + 49 tRNA(Gly), cytoplasmic + 51 tRNA(Lys), cytoplasmic + 33 tRNA(Phe), cytoplasmic + 41 tRNA(Pro), cytoplasmic + 56 tRNA(Ser), cytoplasmic + 47 tRNA(Thr), cytoplasmic + 43 tRNA(Asp), cytoplasmic + KLMA 70193 peptide + 21 s_1583 + 59 s_1591  (cytoplasm)

15591. r_KLMA_70199_peptide_translation
   1079 ATP + 2158 H2O + 1079 GTP + 36 Val-tRNA(Val) + 36 Ile-tRNA(Ile) + 67 Leu-tRNA(Leu) + 11 Trp-tRNA(Trp) + 14 Met-tRNA(Met) + 3 Cys-tRNA(Cys) + 10 His-tRNA(His) + 26 Tyr-tRNA(Tyr) + 39 Ala-tRNA(Ala) + 25 Asn-tRNA(Asn) + 13 Gln-tRNA(Gln) + 28 Gly-tRNA(Gly) + 22 Lys-tRNA(Lys) + 43 Phe-tRNA(Phe) + 26 Pro-tRNA(Pro) + 40 Ser-tRNA(Ser) + 47 Thr-tRNA(Thr) + 24 Asp-tRNA(Asp) + 13 s_0428 + 16 s_0748 -> 2158 H+ + 1079 ADP + 2158 phosphate + 1079 GDP + 36 tRNA(Val), cytoplasmic + 36 tRNA(Ile), cytoplasmic + 67 tRNA(Leu), cytoplasmic + 11 tRNA(Trp), cytoplasmic + 14 tRNA(Met), cytoplasmic + 3 tRNA(Cys), cytoplasmic + 10 tRNA(His), cytoplasmic + 26 tRNA(Tyr), cytoplasmic + 39 tRNA(Ala), cytoplasmic + 25 tRNA(Asn), cytoplasmic + 13 tRNA(Gln), cytoplasmic + 28 tRNA(Gly), cytoplasmic + 22 tRNA(Lys), cytoplasmic + 43 tRNA(Phe), cytoplasmic + 26 tRNA(Pro), cytoplasmic + 40 tRNA(Ser), cytoplasmic + 47 tRNA(Thr), cytoplasmic + 24 tRNA(Asp), cytoplasmic + KLMA 70199 peptide + 13 s_1583 + 16 s_1591  (cytoplasm)

15592. r_KLMA_70202_peptide_translation
   371 ATP + 742 H2O + 371 GTP + 11 Val-tRNA(Val) + 9 Ile-tRNA(Ile) + 18 Leu-tRNA(Leu) + 5 Met-tRNA(Met) + His-tRNA(His) + 7 Tyr-tRNA(Tyr) + 23 Ala-tRNA(Ala) + 8 Asn-tRNA(Asn) + 9 Gln-tRNA(Gln) + 9 Gly-tRNA(Gly) + 13 Lys-tRNA(Lys) + 7 Phe-tRNA(Phe) + 10 Pro-tRNA(Pro) + 19 Ser-tRNA(Ser) + 5 Thr-tRNA(Thr) + 5 Asp-tRNA(Asp) + 8 s_0428 + 18 s_0748 -> 742 H+ + 371 ADP + 742 phosphate + 371 GDP + 11 tRNA(Val), cytoplasmic + 9 tRNA(Ile), cytoplasmic + 18 tRNA(Leu), cytoplasmic + 5 tRNA(Met), cytoplasmic + tRNA(His), cytoplasmic + 7 tRNA(Tyr), cytoplasmic + 23 tRNA(Ala), cytoplasmic + 8 tRNA(Asn), cytoplasmic + 9 tRNA(Gln), cytoplasmic + 9 tRNA(Gly), cytoplasmic + 13 tRNA(Lys), cytoplasmic + 7 tRNA(Phe), cytoplasmic + 10 tRNA(Pro), cytoplasmic + 19 tRNA(Ser), cytoplasmic + 5 tRNA(Thr), cytoplasmic + 5 tRNA(Asp), cytoplasmic + KLMA 70202 peptide + 8 s_1583 + 18 s_1591  (cytoplasm)

15593. r_KLMA_70214_peptide_translation
   1145 ATP + 2290 H2O + 1145 GTP + 43 Val-tRNA(Val) + 46 Ile-tRNA(Ile) + 62 Leu-tRNA(Leu) + 9 Trp-tRNA(Trp) + 13 Met-tRNA(Met) + 19 Cys-tRNA(Cys) + 7 His-tRNA(His) + 27 Tyr-tRNA(Tyr) + 47 Ala-tRNA(Ala) + 21 Asn-tRNA(Asn) + 18 Gln-tRNA(Gln) + 43 Gly-tRNA(Gly) + 23 Lys-tRNA(Lys) + 40 Phe-tRNA(Phe) + 24 Pro-tRNA(Pro) + 48 Ser-tRNA(Ser) + 28 Thr-tRNA(Thr) + 17 Asp-tRNA(Asp) + 18 s_0428 + 19 s_0748 -> 2290 H+ + 1145 ADP + 2290 phosphate + 1145 GDP + 43 tRNA(Val), cytoplasmic + 46 tRNA(Ile), cytoplasmic + 62 tRNA(Leu), cytoplasmic + 9 tRNA(Trp), cytoplasmic + 13 tRNA(Met), cytoplasmic + 19 tRNA(Cys), cytoplasmic + 7 tRNA(His), cytoplasmic + 27 tRNA(Tyr), cytoplasmic + 47 tRNA(Ala), cytoplasmic + 21 tRNA(Asn), cytoplasmic + 18 tRNA(Gln), cytoplasmic + 43 tRNA(Gly), cytoplasmic + 23 tRNA(Lys), cytoplasmic + 40 tRNA(Phe), cytoplasmic + 24 tRNA(Pro), cytoplasmic + 48 tRNA(Ser), cytoplasmic + 28 tRNA(Thr), cytoplasmic + 17 tRNA(Asp), cytoplasmic + KLMA 70214 peptide + 18 s_1583 + 19 s_1591  (cytoplasm)

15594. r_KLMA_70216_peptide_translation
   333 ATP + 666 H2O + 333 GTP + 15 Val-tRNA(Val) + 17 Ile-tRNA(Ile) + 19 Leu-tRNA(Leu) + 8 Met-tRNA(Met) + 5 Cys-tRNA(Cys) + 2 His-tRNA(His) + 6 Tyr-tRNA(Tyr) + 14 Ala-tRNA(Ala) + 2 Asn-tRNA(Asn) + 3 Gln-tRNA(Gln) + 23 Gly-tRNA(Gly) + 4 Lys-tRNA(Lys) + 12 Phe-tRNA(Phe) + 6 Pro-tRNA(Pro) + 16 Ser-tRNA(Ser) + 4 Thr-tRNA(Thr) + 3 Asp-tRNA(Asp) + 3 s_0428 + 4 s_0748 -> 666 H+ + 333 ADP + 666 phosphate + 333 GDP + 15 tRNA(Val), cytoplasmic + 17 tRNA(Ile), cytoplasmic + 19 tRNA(Leu), cytoplasmic + 8 tRNA(Met), cytoplasmic + 5 tRNA(Cys), cytoplasmic + 2 tRNA(His), cytoplasmic + 6 tRNA(Tyr), cytoplasmic + 14 tRNA(Ala), cytoplasmic + 2 tRNA(Asn), cytoplasmic + 3 tRNA(Gln), cytoplasmic + 23 tRNA(Gly), cytoplasmic + 4 tRNA(Lys), cytoplasmic + 12 tRNA(Phe), cytoplasmic + 6 tRNA(Pro), cytoplasmic + 16 tRNA(Ser), cytoplasmic + 4 tRNA(Thr), cytoplasmic + 3 tRNA(Asp), cytoplasmic + KLMA 70216 peptide + 3 s_1583 + 4 s_1591  (cytoplasm)

15595. r_KLMA_70218_peptide_translation
   573 ATP + 1146 H2O + 573 GTP + 22 Val-tRNA(Val) + 21 Ile-tRNA(Ile) + 21 Leu-tRNA(Leu) + 7 Met-tRNA(Met) + Cys-tRNA(Cys) + 5 His-tRNA(His) + 8 Tyr-tRNA(Tyr) + 30 Ala-tRNA(Ala) + 22 Asn-tRNA(Asn) + 35 Gln-tRNA(Gln) + 13 Gly-tRNA(Gly) + 15 Lys-tRNA(Lys) + 5 Phe-tRNA(Phe) + 4 Pro-tRNA(Pro) + 10 Ser-tRNA(Ser) + 8 Thr-tRNA(Thr) + 14 Asp-tRNA(Asp) + 18 s_0428 + 27 s_0748 -> 1146 H+ + 573 ADP + 1146 phosphate + 573 GDP + 22 tRNA(Val), cytoplasmic + 21 tRNA(Ile), cytoplasmic + 21 tRNA(Leu), cytoplasmic + 7 tRNA(Met), cytoplasmic + tRNA(Cys), cytoplasmic + 5 tRNA(His), cytoplasmic + 8 tRNA(Tyr), cytoplasmic + 30 tRNA(Ala), cytoplasmic + 22 tRNA(Asn), cytoplasmic + 35 tRNA(Gln), cytoplasmic + 13 tRNA(Gly), cytoplasmic + 15 tRNA(Lys), cytoplasmic + 5 tRNA(Phe), cytoplasmic + 4 tRNA(Pro), cytoplasmic + 10 tRNA(Ser), cytoplasmic + 8 tRNA(Thr), cytoplasmic + 14 tRNA(Asp), cytoplasmic + KLMA 70218 peptide + 18 s_1583 + 27 s_1591  (cytoplasm)

15596. r_KLMA_70219_peptide_translation
   3791 ATP + 7582 H2O + 3791 GTP + 121 Val-tRNA(Val) + 120 Ile-tRNA(Ile) + 162 Leu-tRNA(Leu) + 19 Trp-tRNA(Trp) + 42 Met-tRNA(Met) + 12 Cys-tRNA(Cys) + 31 His-tRNA(His) + 61 Tyr-tRNA(Tyr) + 185 Ala-tRNA(Ala) + 76 Asn-tRNA(Asn) + 80 Gln-tRNA(Gln) + 143 Gly-tRNA(Gly) + 141 Lys-tRNA(Lys) + 63 Phe-tRNA(Phe) + 80 Pro-tRNA(Pro) + 140 Ser-tRNA(Ser) + 103 Thr-tRNA(Thr) + 87 Asp-tRNA(Asp) + 63 s_0428 + 166 s_0748 -> 7582 H+ + 3791 ADP + 7582 phosphate + 3791 GDP + 121 tRNA(Val), cytoplasmic + 120 tRNA(Ile), cytoplasmic + 162 tRNA(Leu), cytoplasmic + 19 tRNA(Trp), cytoplasmic + 42 tRNA(Met), cytoplasmic + 12 tRNA(Cys), cytoplasmic + 31 tRNA(His), cytoplasmic + 61 tRNA(Tyr), cytoplasmic + 185 tRNA(Ala), cytoplasmic + 76 tRNA(Asn), cytoplasmic + 80 tRNA(Gln), cytoplasmic + 143 tRNA(Gly), cytoplasmic + 141 tRNA(Lys), cytoplasmic + 63 tRNA(Phe), cytoplasmic + 80 tRNA(Pro), cytoplasmic + 140 tRNA(Ser), cytoplasmic + 103 tRNA(Thr), cytoplasmic + 87 tRNA(Asp), cytoplasmic + KLMA 70219 peptide + 63 s_1583 + 166 s_1591  (cytoplasm)

15597. r_KLMA_70223_peptide_translation
   633 ATP + 1266 H2O + 633 GTP + 29 Val-tRNA(Val) + 24 Ile-tRNA(Ile) + 35 Leu-tRNA(Leu) + 3 Trp-tRNA(Trp) + 10 Met-tRNA(Met) + 3 Cys-tRNA(Cys) + 8 His-tRNA(His) + 8 Tyr-tRNA(Tyr) + 19 Ala-tRNA(Ala) + 12 Asn-tRNA(Asn) + 3 Gln-tRNA(Gln) + 22 Gly-tRNA(Gly) + 25 Lys-tRNA(Lys) + 14 Phe-tRNA(Phe) + 7 Pro-tRNA(Pro) + 22 Ser-tRNA(Ser) + 14 Thr-tRNA(Thr) + 22 Asp-tRNA(Asp) + 16 s_0428 + 20 s_0748 -> 1266 H+ + 633 ADP + 1266 phosphate + 633 GDP + 29 tRNA(Val), cytoplasmic + 24 tRNA(Ile), cytoplasmic + 35 tRNA(Leu), cytoplasmic + 3 tRNA(Trp), cytoplasmic + 10 tRNA(Met), cytoplasmic + 3 tRNA(Cys), cytoplasmic + 8 tRNA(His), cytoplasmic + 8 tRNA(Tyr), cytoplasmic + 19 tRNA(Ala), cytoplasmic + 12 tRNA(Asn), cytoplasmic + 3 tRNA(Gln), cytoplasmic + 22 tRNA(Gly), cytoplasmic + 25 tRNA(Lys), cytoplasmic + 14 tRNA(Phe), cytoplasmic + 7 tRNA(Pro), cytoplasmic + 22 tRNA(Ser), cytoplasmic + 14 tRNA(Thr), cytoplasmic + 22 tRNA(Asp), cytoplasmic + KLMA 70223 peptide + 16 s_1583 + 20 s_1591  (cytoplasm)

15598. r_KLMA_70249_peptide_translation
   615 ATP + 1230 H2O + 615 GTP + 23 Val-tRNA(Val) + 20 Ile-tRNA(Ile) + 28 Leu-tRNA(Leu) + Trp-tRNA(Trp) + 8 Met-tRNA(Met) + 5 Cys-tRNA(Cys) + 12 His-tRNA(His) + 8 Tyr-tRNA(Tyr) + 24 Ala-tRNA(Ala) + 10 Asn-tRNA(Asn) + 4 Gln-tRNA(Gln) + 23 Gly-tRNA(Gly) + 16 Lys-tRNA(Lys) + 15 Phe-tRNA(Phe) + 18 Pro-tRNA(Pro) + 25 Ser-tRNA(Ser) + 16 Thr-tRNA(Thr) + 13 Asp-tRNA(Asp) + 14 s_0428 + 24 s_0748 -> 1230 H+ + 615 ADP + 1230 phosphate + 615 GDP + 23 tRNA(Val), cytoplasmic + 20 tRNA(Ile), cytoplasmic + 28 tRNA(Leu), cytoplasmic + tRNA(Trp), cytoplasmic + 8 tRNA(Met), cytoplasmic + 5 tRNA(Cys), cytoplasmic + 12 tRNA(His), cytoplasmic + 8 tRNA(Tyr), cytoplasmic + 24 tRNA(Ala), cytoplasmic + 10 tRNA(Asn), cytoplasmic + 4 tRNA(Gln), cytoplasmic + 23 tRNA(Gly), cytoplasmic + 16 tRNA(Lys), cytoplasmic + 15 tRNA(Phe), cytoplasmic + 18 tRNA(Pro), cytoplasmic + 25 tRNA(Ser), cytoplasmic + 16 tRNA(Thr), cytoplasmic + 13 tRNA(Asp), cytoplasmic + KLMA 70249 peptide + 14 s_1583 + 24 s_1591  (cytoplasm)

15599. r_KLMA_70251_peptide_translation
   1113 ATP + 2226 H2O + 1113 GTP + 19 Val-tRNA(Val) + 34 Ile-tRNA(Ile) + 49 Leu-tRNA(Leu) + 12 Trp-tRNA(Trp) + 15 Met-tRNA(Met) + 3 Cys-tRNA(Cys) + 13 His-tRNA(His) + 28 Tyr-tRNA(Tyr) + 32 Ala-tRNA(Ala) + 22 Asn-tRNA(Asn) + 15 Gln-tRNA(Gln) + 48 Gly-tRNA(Gly) + 41 Lys-tRNA(Lys) + 29 Phe-tRNA(Phe) + 35 Pro-tRNA(Pro) + 25 Ser-tRNA(Ser) + 36 Thr-tRNA(Thr) + 39 Asp-tRNA(Asp) + 19 s_0428 + 42 s_0748 -> 2226 H+ + 1113 ADP + 2226 phosphate + 1113 GDP + 19 tRNA(Val), cytoplasmic + 34 tRNA(Ile), cytoplasmic + 49 tRNA(Leu), cytoplasmic + 12 tRNA(Trp), cytoplasmic + 15 tRNA(Met), cytoplasmic + 3 tRNA(Cys), cytoplasmic + 13 tRNA(His), cytoplasmic + 28 tRNA(Tyr), cytoplasmic + 32 tRNA(Ala), cytoplasmic + 22 tRNA(Asn), cytoplasmic + 15 tRNA(Gln), cytoplasmic + 48 tRNA(Gly), cytoplasmic + 41 tRNA(Lys), cytoplasmic + 29 tRNA(Phe), cytoplasmic + 35 tRNA(Pro), cytoplasmic + 25 tRNA(Ser), cytoplasmic + 36 tRNA(Thr), cytoplasmic + 39 tRNA(Asp), cytoplasmic + KLMA 70251 peptide + 19 s_1583 + 42 s_1591  (cytoplasm)

15600. r_KLMA_70261_peptide_translation
   1055 ATP + 2110 H2O + 1055 GTP + 37 Val-tRNA(Val) + 38 Ile-tRNA(Ile) + 42 Leu-tRNA(Leu) + 15 Trp-tRNA(Trp) + 9 Met-tRNA(Met) + 8 Cys-tRNA(Cys) + 12 His-tRNA(His) + 21 Tyr-tRNA(Tyr) + 28 Ala-tRNA(Ala) + 28 Asn-tRNA(Asn) + 18 Gln-tRNA(Gln) + 38 Gly-tRNA(Gly) + 23 Lys-tRNA(Lys) + 24 Phe-tRNA(Phe) + 24 Pro-tRNA(Pro) + 46 Ser-tRNA(Ser) + 33 Thr-tRNA(Thr) + 21 Asp-tRNA(Asp) + 23 s_0428 + 39 s_0748 -> 2110 H+ + 1055 ADP + 2110 phosphate + 1055 GDP + 37 tRNA(Val), cytoplasmic + 38 tRNA(Ile), cytoplasmic + 42 tRNA(Leu), cytoplasmic + 15 tRNA(Trp), cytoplasmic + 9 tRNA(Met), cytoplasmic + 8 tRNA(Cys), cytoplasmic + 12 tRNA(His), cytoplasmic + 21 tRNA(Tyr), cytoplasmic + 28 tRNA(Ala), cytoplasmic + 28 tRNA(Asn), cytoplasmic + 18 tRNA(Gln), cytoplasmic + 38 tRNA(Gly), cytoplasmic + 23 tRNA(Lys), cytoplasmic + 24 tRNA(Phe), cytoplasmic + 24 tRNA(Pro), cytoplasmic + 46 tRNA(Ser), cytoplasmic + 33 tRNA(Thr), cytoplasmic + 21 tRNA(Asp), cytoplasmic + KLMA 70261 peptide + 23 s_1583 + 39 s_1591  (cytoplasm)

15601. r_KLMA_70262_peptide_translation
   623 ATP + 1246 H2O + 623 GTP + 23 Val-tRNA(Val) + 24 Ile-tRNA(Ile) + 33 Leu-tRNA(Leu) + 5 Trp-tRNA(Trp) + 9 Met-tRNA(Met) + Cys-tRNA(Cys) + 9 His-tRNA(His) + 13 Tyr-tRNA(Tyr) + 9 Ala-tRNA(Ala) + 15 Asn-tRNA(Asn) + 4 Gln-tRNA(Gln) + 21 Gly-tRNA(Gly) + 23 Lys-tRNA(Lys) + 14 Phe-tRNA(Phe) + 17 Pro-tRNA(Pro) + 25 Ser-tRNA(Ser) + 22 Thr-tRNA(Thr) + 16 Asp-tRNA(Asp) + 9 s_0428 + 19 s_0748 -> 1246 H+ + 623 ADP + 1246 phosphate + 623 GDP + 23 tRNA(Val), cytoplasmic + 24 tRNA(Ile), cytoplasmic + 33 tRNA(Leu), cytoplasmic + 5 tRNA(Trp), cytoplasmic + 9 tRNA(Met), cytoplasmic + tRNA(Cys), cytoplasmic + 9 tRNA(His), cytoplasmic + 13 tRNA(Tyr), cytoplasmic + 9 tRNA(Ala), cytoplasmic + 15 tRNA(Asn), cytoplasmic + 4 tRNA(Gln), cytoplasmic + 21 tRNA(Gly), cytoplasmic + 23 tRNA(Lys), cytoplasmic + 14 tRNA(Phe), cytoplasmic + 17 tRNA(Pro), cytoplasmic + 25 tRNA(Ser), cytoplasmic + 22 tRNA(Thr), cytoplasmic + 16 tRNA(Asp), cytoplasmic + KLMA 70262 peptide + 9 s_1583 + 19 s_1591  (cytoplasm)